A KEGG organism pathway
Organism: Rickettsia conorii subsp. heilongjiangensis (Prokaryotes > Bacteria > Alphaproteobacteria > Rickettsia)
Genes are placed on KEGG's reference pathway by orthology. The organism may not use every step.
Only part of this genome's gene assignments is listed here.

[Genes]
ligA (Rh054_06060): NAD-dependent DNA ligase LigA [K01972; EC 6.5.1.2]
Rh054_04410: replicative DNA helicase [K02314; EC 5.6.2.3]
dnaG (Rh054_07210): DNA primase [K02316; EC 2.7.7.101]
dnaE (Rh054_06605): DNA polymerase III subunit alpha [K02337; EC 2.7.7.7]
Rh054_03290: DNA polymerase III subunit beta [K02338; EC 2.7.7.7]
Rh054_07330: DNA polymerase III subunit chi [K02339; EC 2.7.7.7]
holA (Rh054_01395): DNA polymerase III subunit delta [K02340; EC 2.7.7.7]
Rh054_01240: DNA polymerase III subunit delta' [K02341; EC 2.7.7.7]
Rh054_06135: DNA polymerase III subunit epsilon [K02342; EC 2.7.7.7]
Rh054_07240: DNA polymerase III subunits gamma and tau [K02343; EC 2.7.7.7]
rnhA (Rh054_06115): ribonuclease H [K03469; EC 3.1.26.4]
rnhB (Rh054_01525): ribonuclease HII [K03470; EC 3.1.26.4]

The pathway described above: DNA replication - Rickettsia conorii subsp. heilongjiangensis
KEGG pathway rhe03030
Class: Genetic Information Processing > Replication and repair
